A KEGG organism pathway
Organism: Fibrella sp. ES10-3-2-2 (Prokaryotes > Bacteria > Bacteroidota > Fibrella) (part 6 of 8)
The steps and any description are KEGG's general ones. This genome's genes are matched to them by orthology.

Further reactions
* Tetrahydrofolate <=> 5,10-Methenyltetrahydrofolate. 5'-Phosphoribosylglycinamide + 5,10-Methenyltetrahydrofolate + H2O <=> 5'-Phosphoribosyl-N-formylglycinamide + Tetrahydrofolate (R04326, EC 2.1.2.2). Catalysed by phosphoribosylglycinamide formyltransferase 1: A6C57_20960.
* Folate <=> Tetrahydrofolate. Tetrahydrofolate + 2 NADP+ <=> Folate + 2 NADPH + 2 H+ (R00940, EC 1.5.1.3). Catalysed by dihydrofolate reductase: A6C57_11210.
* Dihydrofolate <=> Folate. Dihydrofolate + NADP+ <=> Folate + NADPH + H+ (R02236, EC 1.5.1.3). Catalysed by dihydrofolate reductase: A6C57_11210.
* L-Methionine <=> Methanethiol. O-Acetyl-L-homoserine + Methanethiol <=> L-Methionine + Acetate (R00651, EC 2.5.1.49). Catalysed by O-acetylhomoserine (thiol)-lyase: A6C57_23970.
* Thiosulfate <=> Sulfite. Thiosulfate + Cyanide ion <=> Sulfite + Thiocyanate (R01931, EC 2.8.1.1). Catalysed by thiosulfate sulfurtransferase: A6C57_03405.
* AMP <=> Adenine. AMP + H2O <=> Adenine + D-Ribose 5-phosphate (R00182, EC 3.2.2.4). Catalysed by AMP nucleosidase: A6C57_24825.
* Adenosine <=> Adenine. Adenosine + Orthophosphate <=> Adenine + alpha-D-Ribose 1-phosphate (R01561, EC 2.4.2.1). Catalysed by purine-nucleoside/S-methyl-5'-thioadenosine phosphorylase / adenosine deaminase: A6C57_18280.
* ATP <=> 3',5'-Cyclic AMP. ATP <=> 3',5'-Cyclic AMP + Diphosphate (R00089, EC 4.6.1.1). Catalysed by adenylate cyclase: A6C57_02985.
* 3',5'-Cyclic AMP <=> AMP. 3',5'-Cyclic AMP + H2O <=> AMP (R00191, EC 3.1.4.53). Catalysed by 3',5'-cyclic-AMP phosphodiesterase: A6C57_00900.
* dATP <=> dADP. dATP + Pyruvate <=> dADP + Phosphoenolpyruvate (R01138, EC 2.7.1.40). Catalysed by pyruvate kinase: A6C57_02080.
* dADP <=> dAMP. ATP + dAMP <=> ADP + dADP (R01547, EC 2.7.4.3). Catalysed by adenylate kinase: A6C57_09070.
* dAMP <=> Deoxyadenosine. dAMP + H2O <=> Deoxyadenosine + Orthophosphate (R02088, EC 3.1.3.5). Catalysed by 5'-nucleotidase: A6C57_04945, A6C57_17495; 5'/3'-nucleotidase: A6C57_03670.
* dAMP <=> Deoxyadenosine. ATP + Deoxyadenosine <=> ADP + dAMP (R02089, EC 2.7.1.76). Catalysed by deoxyadenosine/deoxycytidine kinase: A6C57_18030.
* Sulfite <=> Sulfate. Sulfite + Oxygen + H2O <=> Sulfate + Hydrogen peroxide (R00533, EC 1.8.3.1). Catalysed by sulfite oxidase: A6C57_04910.
* Methanesulfonic acid <=> Sulfite. Methanesulfonic acid + Reduced FMN + Oxygen <=> FMN + Sulfite + H2O + Formaldehyde (R10206, EC 1.14.14.34, 1.14.14.5). Catalysed by alkanesulfonate monooxygenase: A6C57_13630.
* L-Methionine <=> L-Methionine S-oxide. L-Methionine + Thioredoxin disulfide + H2O <=> L-Methionine S-oxide + Thioredoxin (R02025, EC 1.8.4.14). Catalysed by L-methionine (R)-S-oxide reductase: A6C57_06325, A6C57_12200.
* Cob(I)yrinate a,c diamide <=> Adenosyl cobyrinate a,c diamide. Cob(I)yrinate a,c diamide + ATP <=> Adenosyl cobyrinate a,c diamide + Triphosphate (R05220, EC 2.5.1.17). Catalysed by cob(I)alamin adenosyltransferase: A6C57_05590.
* Hypoxanthine <=> Adenine. Adenine + H2O <=> Hypoxanthine + Ammonia (R01244, EC 3.5.4.2). Catalysed by adenine deaminase: A6C57_14350.
* IMP <=> Hypoxanthine. IMP + Diphosphate <=> Hypoxanthine + 5-Phospho-alpha-D-ribose 1-diphosphate (R01132, EC 2.4.2.8). Catalysed by hypoxanthine phosphoribosyltransferase: A6C57_10995.
* Dimethylallyl diphosphate <=> tRNA containing 6-isopentenyladenosine. Dimethylallyl diphosphate + tRNA adenine <=> Diphosphate + tRNA containing 6-isopentenyladenosine (R01122, EC 2.5.1.75). Catalysed by tRNA dimethylallyltransferase: A6C57_10370, A6C57_14465.
* 3-Methyl-2-oxobutanoic acid <=> L-Valine. L-Valine + Pyruvate <=> 3-Methyl-2-oxobutanoic acid + L-Alanine (R01215, EC 2.6.1.66). Catalysed by alanine-synthesizing transaminase: A6C57_14055.
* alpha-D-Glucose <=> D-Fructose (R00878, EC 5.3.1.5). Catalysed by xylose isomerase: A6C57_08440.
* D-Fructose <=> D-Fructose 6-phosphate. ATP + D-Fructose <=> ADP + D-Fructose 6-phosphate (R00760, EC 2.7.1.4). Catalysed by fructokinase: A6C57_09340, A6C57_13235.
* D-Fructose 1-phosphate <=> Glycerone phosphate. D-Fructose 1-phosphate <=> Glycerone phosphate + D-Glyceraldehyde (R02568, EC 4.1.2.13). Catalysed by fructose-bisphosphate aldolase, class II: A6C57_19215.
* alpha-D-Glucose <=> beta-D-Glucose (R01602, EC 5.1.3.3). Catalysed by aldose 1-epimerase: A6C57_03065, A6C57_21745, A6C57_25625.
* beta-D-Glucose <=> beta-D-Glucose 6-phosphate. ATP + beta-D-Glucose <=> ADP + beta-D-Glucose 6-phosphate (R01600, EC 2.7.1.2). Catalysed by glucokinase: A6C57_05790, A6C57_22830.
* alpha-D-Glucose <=> Dextrin. Dextrin + H2O <=> D-Glucose + Dextrin (R01791, EC 3.2.1.10, 3.2.1.3). Catalysed by oligo-1,6-glucosidase: A6C57_07305; glucan 1,4-alpha-glucosidase: A6C57_09350.
* CTP <=> CMP. CTP + H2O <=> CMP + Diphosphate (R00515, EC 3.6.1.-). Catalysed by nucleoside triphosphate pyrophosphatase: A6C57_14660.
* CMP <=> Cytidine. CMP + H2O <=> Cytidine + Orthophosphate (R00511, EC 3.1.3.5). Catalysed by 5'-nucleotidase: A6C57_04945, A6C57_17495; 5'/3'-nucleotidase: A6C57_03670.
* CMP <=> Cytidine. ATP + Cytidine <=> ADP + CMP (R00513, EC 2.7.1.48). Catalysed by uridine kinase: A6C57_06880.
* CMP <=> Cytidine. UTP + Cytidine <=> UDP + CMP (R00516). Catalysed by uridine kinase: A6C57_06880.
* CMP <=> Cytidine. GTP + Cytidine <=> GDP + CMP (R00517, EC 2.7.1.48). Catalysed by uridine kinase: A6C57_06880.
* CMP <=> Cytidine. dATP + Cytidine <=> dADP + CMP (R01548). Catalysed by uridine kinase: A6C57_06880.
* CMP <=> Cytidine. dGTP + Cytidine <=> dGDP + CMP (R02091). Catalysed by uridine kinase: A6C57_06880.
* CMP <=> Cytidine. dCTP + Cytidine <=> dCDP + CMP (R02371). Catalysed by uridine kinase: A6C57_06880.
* CMP <=> Cytidine. dUTP + Cytidine <=> dUDP + CMP (R02372). Catalysed by uridine kinase: A6C57_06880.
* CDP <=> CMP. ATP + CMP <=> ADP + CDP (R00512, EC 2.7.4.25). Catalysed by CMP/dCMP kinase: A6C57_13985.
* dUMP <=> dCMP. dCMP + H2O <=> dUMP + Ammonia (R01663, EC 3.5.4.12). Catalysed by dCMP deaminase: A6C57_17285.
* L-Serine <=> Dehydroalanine. L-Serine <=> Dehydroalanine + H2O (R00590, EC 4.3.1.17). Catalysed by L-serine dehydratase: A6C57_17085.
* L-Serine <=> L-Cysteine. L-Serine + Hydrogen sulfide <=> L-Cysteine + H2O (R00891, EC 4.2.1.22). Catalysed by cystathionine beta-synthase: A6C57_19905.
* L-Serine <=> 5,10-Methylenetetrahydromethanopterin. L-Serine + 5,6,7,8-Tetrahydromethanopterin <=> 5,10-Methylenetetrahydromethanopterin + Glycine + H2O (R09099, EC 2.1.2.1). Catalysed by glycine hydroxymethyltransferase: glyA.
* Chitin <=> N-Acetyl-D-glucosamine. Chitin + H2O <=> N-Acetyl-D-glucosamine + Chitin (R01206, EC 3.2.1.14). Catalysed by chitinase: A6C57_21635.
* N-Acetyl-D-glucosamine <=> N-Acetyl-D-mannosamine (R01207, EC 5.1.3.8). Catalysed by N-acylglucosamine 2-epimerase: A6C57_25425.
* Chitin <=> Chitobiose. Chitin + H2O <=> Chitobiose + Chitin (R02334, EC 3.2.1.14). Catalysed by chitinase: A6C57_21635.
* Chitobiose <=> N-Acetyl-D-glucosamine. Chitobiose + H2O <=> 2 N-Acetyl-D-glucosamine (R00022, EC 3.2.1.52). Catalysed by beta-N-acetylhexosaminidase: A6C57_00840, A6C57_05045; hexosaminidase: A6C57_10080, A6C57_19355, A6C57_20175, A6C57_22390, A6C57_24535.
* Uroporphyrinogen I <=> Coproporphyrinogen I. Uroporphyrinogen I <=> Coproporphyrinogen I + 4 CO2 (R04972, EC 4.1.1.37). Catalysed by uroporphyrinogen decarboxylase: hemE.
* Protoporphyrin <=> Magnesium protoporphyrin. ATP + Protoporphyrin + Magnesium cation + H2O <=> ADP + Orthophosphate + Magnesium protoporphyrin + 2 H+ (R03877, EC 6.6.1.1). Catalysed by magnesium chelatase subunit I: A6C57_02790.
* Heme <=> Heme O. Heme + H2O + trans,trans-Farnesyl diphosphate <=> Heme O + Diphosphate (R07411, EC 2.5.1.141). Catalysed by heme o synthase: A6C57_03800.
* Heme O <=> Heme A. Heme O + H2O + 2 Acceptor <=> Heme A + 2 Reduced acceptor (R07412, EC 1.17.99.9). Catalysed by heme a synthase: A6C57_03805.
* Hydroxyproline <=> L-1-Pyrroline-3-hydroxy-5-carboxylate. Hydroxyproline + NAD+ <=> L-1-Pyrroline-3-hydroxy-5-carboxylate + NADH + H+ (R03291, EC 1.5.1.2). Catalysed by pyrroline-5-carboxylate reductase: A6C57_08940.
* Hydroxyproline <=> L-1-Pyrroline-3-hydroxy-5-carboxylate. Hydroxyproline + NADP+ <=> L-1-Pyrroline-3-hydroxy-5-carboxylate + NADPH + H+ (R03293, EC 1.5.1.2). Catalysed by pyrroline-5-carboxylate reductase: A6C57_08940.
* alpha-D-Ribose 1-phosphate <=> D-Ribose 5-phosphate (R01057, EC 5.4.2.2). Catalysed by phosphoglucomutase: A6C57_15695.
* UMP <=> UTP. UTP + H2O <=> UMP + Diphosphate (R00662, EC 3.6.1.-). Catalysed by nucleoside triphosphate pyrophosphatase: A6C57_14660.
* UMP <=> Uridine. UMP + H2O <=> Uridine + Orthophosphate (R00963, EC 3.1.3.5). Catalysed by 5'-nucleotidase: A6C57_04945, A6C57_17495; 5'/3'-nucleotidase: A6C57_03670.
* UMP <=> Uracil. UMP + Diphosphate <=> Uracil + 5-Phospho-alpha-D-ribose 1-diphosphate (R00966, EC 2.4.2.9). Catalysed by uracil phosphoribosyltransferase: A6C57_07095; pyrimidine operon attenuation protein / uracil phosphoribosyltransferase: A6C57_13805, A6C57_24840.
* UMP <=> Uridine. UTP + Uridine <=> UDP + UMP (R00967). Catalysed by uridine kinase: A6C57_06880.
* UMP <=> Uridine. GTP + Uridine <=> GDP + UMP (R00968, EC 2.7.1.48). Catalysed by uridine kinase: A6C57_06880.
* UMP <=> Uridine. ITP + Uridine <=> IDP + UMP (R00970). Catalysed by uridine kinase: A6C57_06880.
* UMP <=> Uridine. dGTP + Uridine <=> dGDP + UMP (R01880). Catalysed by uridine kinase: A6C57_06880.
* UMP <=> Uridine. dTTP + Uridine <=> dTDP + UMP (R02097). Catalysed by uridine kinase: A6C57_06880.
* UMP <=> Uridine. dCTP + Uridine <=> dCDP + UMP (R02327). Catalysed by uridine kinase: A6C57_06880.
* UMP <=> Uridine. dUTP + Uridine <=> dUDP + UMP (R02332). Catalysed by uridine kinase: A6C57_06880.
* Thiamin diphosphate <=> Thiamin triphosphate. Thiamin diphosphate + ADP <=> Thiamin triphosphate + AMP (R11319, EC 2.7.4.3). Catalysed by adenylate kinase: A6C57_09070.
* Inositol 1-phosphate <=> myo-Inositol. Inositol 1-phosphate + H2O <=> myo-Inositol + Orthophosphate (R01185, EC 3.1.3.25). Catalysed by myo-inositol-1(or 4)-monophosphatase: A6C57_10500.
* 2,4,6/3,5-Pentahydroxycyclohexanone <=> 3D-3,5/4-Trihydroxycyclohexane-1,2-dione. 2,4,6/3,5-Pentahydroxycyclohexanone <=> 3D-3,5/4-Trihydroxycyclohexane-1,2-dione + H2O (R02782, EC 4.2.1.44). Catalysed by inosose dehydratase: A6C57_24510.
* Menaquinone <=> Menaquinol. Menaquinone + H+ + NADH <=> Menaquinol + NAD+ (R02964, EC 1.6.5.2). Catalysed by NAD(P)H dehydrogenase (quinone): A6C57_20595; NAD(P)H dehydrogenase (quinone): A6C57_07585.
* 2-Polyprenyl-6-methoxy-1,4-benzoquinone <=> 2-Polyprenyl-3-methyl-6-methoxy-1,4-benzoquinone. 2-Polyprenyl-6-methoxy-1,4-benzoquinone + S-Adenosyl-L-methionine <=> 2-Polyprenyl-3-methyl-6-methoxy-1,4-benzoquinone + S-Adenosyl-L-homocysteine (R08774). Catalysed by demethylmenaquinone methyltransferase / 2-methoxy-6-polyprenyl-1,4-benzoquinol methylase: A6C57_00475.
* meso-2,6-Diaminoheptanedioate <=> UDP-N-acetylmuramoyl-L-alanyl-gamma-D-glutamyl-meso-2,6-diaminopimelate. ATP + UDP-N-acetylmuramoyl-L-alanyl-D-glutamate + meso-2,6-Diaminoheptanedioate <=> ADP + Orthophosphate + UDP-N-acetylmuramoyl-L-alanyl-gamma-D-glutamyl-meso-2,6-diaminopimelate (R02788, EC 6.3.2.13). Catalysed by UDP-N-acetylmuramoyl-L-alanyl-D-glutamate--2,6-diaminopimelate ligase: A6C57_08855.
* UDP-N-acetylmuramoyl-L-alanyl-gamma-D-glutamyl-meso-2,6-diaminopimelate <=> UDP-N-acetylmuramoyl-L-alanyl-D-glutamyl-6-carboxy-L-lysyl-D-alanyl-D-alanine. ATP + UDP-N-acetylmuramoyl-L-alanyl-gamma-D-glutamyl-meso-2,6-diaminopimelate + D-Alanyl-D-alanine <=> ADP + Orthophosphate + UDP-N-acetylmuramoyl-L-alanyl-D-glutamyl-6-carboxy-L-lysyl-D-alanyl-D-alanine (R04617, EC 6.3.2.10). Catalysed by Alr-MurF fusion protein: A6C57_21175; UDP-N-acetylmuramoyl-tripeptide--D-alanyl-D-alanine ligase: A6C57_09565.
* UDP-N-acetylmuramoyl-L-alanyl-D-glutamyl-6-carboxy-L-lysyl-D-alanyl-D-alanine <=> Undecaprenyl-diphospho-N-acetylmuramoyl-L-alanyl-D-glutamyl-meso-2,6-diaminopimeloyl-D-alanyl-D-alanine. UDP-N-acetylmuramoyl-L-alanyl-D-glutamyl-6-carboxy-L-lysyl-D-alanyl-D-alanine + di-trans,poly-cis-Undecaprenyl phosphate <=> UMP + Undecaprenyl-diphospho-N-acetylmuramoyl-L-alanyl-D-glutamyl-meso-2,6-diaminopimeloyl-D-alanyl-D-alanine (R05630, EC 2.7.8.13). Catalysed by phospho-N-acetylmuramoyl-pentapeptide-transferase: A6C57_08850.
* Undecaprenyl-diphospho-N-acetylmuramoyl-L-alanyl-D-glutamyl-meso-2,6-diaminopimeloyl-D-alanyl-D-alanine <=> Undecaprenyl-diphospho-N-acetylmuramoyl-(N-acetylglucosamine)-L-alanyl-D-glutamyl-meso-2,6-diaminopimeloyl-D-alanyl-D-alanine. Undecaprenyl-diphospho-N-acetylmuramoyl-L-alanyl-D-glutamyl-meso-2,6-diaminopimeloyl-D-alanyl-D-alanine + UDP-N-acetyl-alpha-D-glucosamine <=> Undecaprenyl-diphospho-N-acetylmuramoyl-(N-acetylglucosamine)-L-alanyl-D-glutamyl-meso-2,6-diaminopimeloyl-D-alanyl-D-alanine + UDP (R05032, EC 2.4.1.227). Catalysed by UDP-N-acetylglucosamine--N-acetylmuramyl-(pentapeptide) pyrophosphoryl-undecaprenol N-acetylglucosamine transferase: A6C57_06555.
* Sucrose <=> D-Glucose + D-Fructose. Sucrose + H2O <=> D-Fructose + D-Glucose (R00801, EC 3.2.1.10). Catalysed by oligo-1,6-glucosidase: A6C57_07305.
* alpha,alpha-Trehalose <=> D-Glucose. alpha,alpha-Trehalose + H2O <=> 2 D-Glucose (R00010, EC 3.2.1.28). Catalysed by alpha,alpha-trehalase: A6C57_05020.
* UDP-glucose <=> alpha,alpha'-Trehalose 6-phosphate. UDP-glucose + alpha-D-Glucose 6-phosphate <=> UDP + alpha,alpha'-Trehalose 6-phosphate (R02737, EC 2.4.1.15). Catalysed by trehalose 6-phosphate synthase/phosphatase: A6C57_14175.
* alpha,alpha'-Trehalose 6-phosphate <=> alpha,alpha-Trehalose. alpha,alpha'-Trehalose 6-phosphate + H2O <=> alpha,alpha-Trehalose + Orthophosphate (R02778, EC 3.1.3.12). Catalysed by trehalose 6-phosphate synthase/phosphatase: A6C57_14175.
* Cellobiose <=> D-Glucose. Cellobiose + H2O <=> 2 D-Glucose (R00306, EC 3.2.1.21). Catalysed by beta-glucosidase: A6C57_10795, A6C57_21430; beta-glucosidase: A6C57_17590.
* Cellulose <=> Cellodextrin. Cellulose + H2O <=> Cellulose + Cellodextrin (R11307, EC 3.2.1.4). Catalysed by endoglucanase: A6C57_00855, A6C57_10770, A6C57_15835, A6C57_20225, A6C57_21115.
* Cellodextrin <=> Cellobiose. Cellodextrin + (n-2) H2O <=> (n-2) D-Glucose + Cellobiose (R02887, EC 3.2.1.21). Catalysed by beta-glucosidase: A6C57_10795, A6C57_21430; beta-glucosidase: A6C57_17590.
* Cellodextrin <=> Cellobiose (R11308, EC 3.2.1.4). Catalysed by endoglucanase: A6C57_00855, A6C57_10770, A6C57_15835, A6C57_20225, A6C57_21115.
* beta-D-Glucoside <=> D-Glucose. beta-D-Glucoside + H2O <=> D-Glucose + ROH (R03527, EC 3.2.1.21). Catalysed by beta-glucosidase: A6C57_10795, A6C57_21430; beta-glucosidase: A6C57_17590.
* D-Glucuronolactone <=> D-Glucarate. D-Glucuronolactone + NAD+ + 2 H2O <=> D-Glucarate + NADH + H+ (R02957, EC 1.2.1.3). Catalysed by aldehyde dehydrogenase (NAD+): A6C57_21165.
* 5-Dehydro-4-deoxy-D-glucarate <=> 2-Hydroxy-3-oxopropanoate. 5-Dehydro-4-deoxy-D-glucarate <=> Pyruvate + 2-Hydroxy-3-oxopropanoate (R02754, EC 4.1.2.20). Catalysed by 2-dehydro-3-deoxyglucarate aldolase: A6C57_03450.
* 3-Dehydro-L-gulonate <=> (4R,5S)-4,5,6-Trihydroxy-2,3-dioxohexanoate. 3-Dehydro-L-gulonate + NAD+ <=> (4R,5S)-4,5,6-Trihydroxy-2,3-dioxohexanoate + NADH + H+ (R02637, EC 1.1.1.130). Catalysed by 3-dehydro-L-gulonate 2-dehydrogenase: A6C57_03190.
* L-Lyxonate <=> 2-Dehydro-3-deoxy-L-arabinonate. L-Lyxonate <=> 2-Dehydro-3-deoxy-L-arabinonate + H2O (R12761, EC 4.2.1.176). Catalysed by L-lyxonate dehydratase: A6C57_05160.
* 3-Dehydro-L-gulonate <=> (4R,5S)-4,5,6-Trihydroxy-2,3-dioxohexanoate. 3-Dehydro-L-gulonate + NADP+ <=> (4R,5S)-4,5,6-Trihydroxy-2,3-dioxohexanoate + NADPH + H+ (R02639, EC 1.1.1.130). Catalysed by 3-dehydro-L-gulonate 2-dehydrogenase: A6C57_03190.
* L-Arabinonate <=> 2-Dehydro-3-deoxy-L-arabinonate. L-Arabinonate <=> 2-Dehydro-3-deoxy-L-arabinonate + H2O (R02522, EC 4.2.1.25). Catalysed by L-arabonate dehydrase: A6C57_23105.
* L-Arabinose <=> L-Ribulose (R01761, EC 5.3.1.4). Catalysed by L-arabinose isomerase: A6C57_01740.
* O-Succinyl-L-homoserine <=> 2-Oxobutanoate. O-Succinyl-L-homoserine + H2O <=> 2-Oxobutanoate + Succinate + Ammonia (R00999, EC 2.5.1.48). Catalysed by cystathionine gamma-synthase: A6C57_25095.
* O-Succinyl-L-homoserine <=> L-Homocysteine. O-Succinyl-L-homoserine + Hydrogen sulfide <=> L-Homocysteine + Succinate (R01288, EC 2.5.1.48, 2.5.1.-). Catalysed by cystathionine gamma-synthase: A6C57_25095; O-succinylhomoserine sulfhydrylase: A6C57_18815.
* Indole-3-acetaldehyde <=> Indole-3-acetate. Indole-3-acetaldehyde + NAD+ + H2O <=> Indole-3-acetate + NADH + H+ (R02678, EC 1.2.1.3). Catalysed by aldehyde dehydrogenase (NAD+): A6C57_21165.
* Indolepyruvate <=> Indole-3-acetate. Indolepyruvate + NADPH + H+ + Oxygen <=> Indole-3-acetate + NADP+ + H2O + CO2 (R10181, EC 1.14.13.168). Catalysed by indole-3-pyruvate monooxygenase: A6C57_10460.
* (Indol-3-yl)acetamide <=> Indole-3-acetate. (Indol-3-yl)acetamide + H2O <=> Indole-3-acetate + Ammonia (R03096, EC 3.5.1.4). Catalysed by amidase: A6C57_04520, A6C57_21080, A6C57_23710.
* 3-Indoleacetonitrile <=> Indole-3-acetate. 3-Indoleacetonitrile + 2 H2O <=> Indole-3-acetate + Ammonia (R03093, EC 3.5.5.1). Catalysed by nitrilase: A6C57_24265.
* L-Formylkynurenine <=> Formylanthranilate. L-Formylkynurenine + H2O <=> Formylanthranilate + L-Alanine (R03936, EC 3.7.1.3). Catalysed by kynureninase: A6C57_24210.
* Anthranilate <=> L-Kynurenine. L-Kynurenine + H2O <=> Anthranilate + L-Alanine (R00987, EC 3.7.1.3). Catalysed by kynureninase: A6C57_24210.
* 3-Hydroxyanthranilate <=> Cinnavalininate. 2 3-Hydroxyanthranilate + 4 Oxygen <=> Cinnavalininate + 2 Superoxide + 2 Hydrogen peroxide + 2 H+ (R02670, EC 1.11.1.21, 1.11.1.6). Catalysed by catalase: katE (A6C57_05120); catalase-peroxidase: A6C57_12480.
* Nicotinate D-ribonucleotide <=> Nicotinate D-ribonucleoside. Nicotinate D-ribonucleotide + H2O <=> Nicotinate D-ribonucleoside + Orthophosphate (R03346, EC 3.1.3.5). Catalysed by 5'-nucleotidase: A6C57_04945, A6C57_17495; 5'/3'-nucleotidase: A6C57_03670.
* NAD+ <=> NADP+. ATP + NAD+ <=> ADP + NADP+ (R00104, EC 2.7.1.23). Catalysed by NAD+ kinase: ppnK (A6C57_19380).
* NAD+ <=> Nicotinamide. NAD+ + Histone N6-acetyl-L-lysine + H2O <=> Nicotinamide + Histone-L-lysine + O-Acetyl-ADP-ribose + H+ (R10633, EC 2.3.1.286). Catalysed by NAD-dependent protein deacetylase/lipoamidase: A6C57_24770.
* NAD+ <=> Nicotinamide. NAD+ + Protein N6-acetyl-L-lysine + H2O <=> Nicotinamide + Protein lysine + O-Acetyl-ADP-ribose + H+ (R10634, EC 2.3.1.286). Catalysed by NAD-dependent protein deacetylase/lipoamidase: A6C57_24770.
* dGDP <=> dGTP. dGTP + Pyruvate <=> dGDP + Phosphoenolpyruvate (R01858, EC 2.7.1.40). Catalysed by pyruvate kinase: A6C57_02080.
* dGDP <=> dGMP. ATP + dGMP <=> ADP + dGDP (R02090, EC 2.7.4.8). Catalysed by guanylate kinase: A6C57_06660.
* dCDP <=> dCMP. ATP + dCMP <=> ADP + dCDP (R01665, EC 2.7.4.25). Catalysed by CMP/dCMP kinase: A6C57_13985.
* GDP-mannose <=> GDP-D-mannuronate. GDP-mannose + H2O + 2 NAD+ <=> GDP-D-mannuronate + 2 NADH + 2 H+ (R00880, EC 1.1.1.132). Catalysed by GDP-mannose 6-dehydrogenase: A6C57_20705.
* 1,4-beta-D-Mannan <=> D-Mannose. 1,4-beta-D-Mannan + (n-1) H2O <=> n D-Mannose (R01332, EC 3.2.1.78). Catalysed by mannan endo-1,4-beta-mannosidase: A6C57_10755, A6C57_10820.
* L-Alanine <=> Pyruvate. L-Alanine + NAD+ + H2O <=> Pyruvate + Ammonia + NADH + H+ (R00396, EC 1.4.1.1). Catalysed by alanine dehydrogenase: A6C57_01705, A6C57_17850.
* L-Alanine <=> D-Alanine (R00401, EC 5.1.1.1). Catalysed by Alr-MurF fusion protein: A6C57_21175.
* 2,3-Dihydroxytoluene <=> 2-Hydroxy-6-keto-2,4-heptadienoate. 2,3-Dihydroxytoluene + Oxygen <=> 2-Hydroxy-6-keto-2,4-heptadienoate (R04089, EC 1.13.11.2). Catalysed by catechol 2,3-dioxygenase: A6C57_11590.
* L-Citrulline <=> L-Arginine. L-Arginine + H2O <=> L-Citrulline + Ammonia (R00552, EC 3.5.3.6). Catalysed by arginine deiminase: A6C57_20990.
* 4-Guanidinobutanamide <=> 4-Guanidinobutanoate. 4-Guanidinobutanamide + H2O <=> 4-Guanidinobutanoate + Ammonia (R03180, EC 3.5.1.4). Catalysed by amidase: A6C57_04520, A6C57_21080, A6C57_23710.
* Indole <=> L-Tryptophan. L-Serine + Indole <=> L-Tryptophan + H2O (R00674, EC 4.2.1.20). Catalysed by tryptophan synthase alpha chain: A6C57_07685; tryptophan synthase beta chain: A6C57_07690.
* Pyridoxal phosphate <=> Pyridoxamine phosphate. Pyridoxamine phosphate + H2O + Oxygen <=> Pyridoxal phosphate + Ammonia + Hydrogen peroxide (R00277, EC 1.4.3.5). Catalysed by pyridoxamine 5'-phosphate oxidase: A6C57_19865.
* D-Gluconic acid <=> D-Glucono-1,5-lactone. D-Glucono-1,5-lactone + H2O <=> D-Gluconic acid (R01519, EC 3.1.1.17). Catalysed by gluconolactonase: A6C57_17815, A6C57_25615.
* D-Glucono-1,5-lactone <=> beta-D-Glucose. beta-D-Glucose + NAD+ <=> D-Glucono-1,5-lactone + NADH + H+ (R01520, EC 1.1.1.47). Catalysed by glucose 1-dehydrogenase: A6C57_15055.
* D-Glucono-1,5-lactone <=> beta-D-Glucose. beta-D-Glucose + NADP+ <=> D-Glucono-1,5-lactone + NADPH + H+ (R01521, EC 1.1.1.47). Catalysed by glucose 1-dehydrogenase: A6C57_15055.
* D-Glucono-1,5-lactone <=> D-Glucose. D-Glucose + Ubiquinone <=> D-Glucono-1,5-lactone + Ubiquinol (R06620, EC 1.1.5.2). Catalysed by quinoprotein glucose dehydrogenase: A6C57_06110, A6C57_12465, A6C57_18050, A6C57_21820.
* D-Gluconic acid <=> 6-Phospho-D-gluconate. ATP + D-Gluconic acid <=> ADP + 6-Phospho-D-gluconate (R01737, EC 2.7.1.12). Catalysed by gluconokinase: A6C57_02145.
* 2-Dehydro-3-deoxy-D-gluconate <=> (4S)-4,6-Dihydroxy-2,5-dioxohexanoate. 2-Dehydro-3-deoxy-D-gluconate + NAD+ <=> (4S)-4,6-Dihydroxy-2,5-dioxohexanoate + NADH + H+ (R01542, EC 1.1.1.127). Catalysed by 2-dehydro-3-deoxy-D-gluconate 5-dehydrogenase: A6C57_20490.
* Tryptamine <=> Indole-3-acetaldehyde. Tryptamine + H2O + Oxygen <=> Indole-3-acetaldehyde + Ammonia + Hydrogen peroxide (R02173, EC 1.4.3.4). Catalysed by monoamine oxidase: A6C57_13185.
* Thymidine <=> dTMP. ATP + Thymidine <=> ADP + dTMP (R01567, EC 2.7.1.21). Catalysed by thymidine kinase: A6C57_10375.
* dTTP <=> dTMP. dTTP + H2O <=> dTMP + Diphosphate (R11323, EC 3.6.1.-). Catalysed by nucleoside triphosphate pyrophosphatase: A6C57_14660.
* Thymidine <=> dTMP. dTMP + H2O <=> Thymidine + Orthophosphate (R01569, EC 3.1.3.5). Catalysed by 5'-nucleotidase: A6C57_04945, A6C57_17495; 5'/3'-nucleotidase: A6C57_03670.
* 7,8-Diaminononanoate <=> 8-Amino-7-(carboxyamino)nonanoate. 7,8-Diaminononanoate + CO2 <=> 8-Amino-7-(carboxyamino)nonanoate (R12933, EC 6.3.3.3). Catalysed by dethiobiotin synthetase: A6C57_05030.
* 3-Hydroxypimeloyl-CoA <=> 3-Oxopimeloyl-CoA. 3-Hydroxypimeloyl-CoA + NAD+ <=> 3-Oxopimeloyl-CoA + NADH + H+ (R05305, EC 1.1.1.35). Catalysed by 3-hydroxyacyl-CoA dehydrogenase / enoyl-CoA hydratase / 3-hydroxybutyryl-CoA epimerase: A6C57_06340; 3-hydroxyacyl-CoA dehydrogenase: A6C57_07900.
* 3-Oxopimeloyl-CoA <=> Glutaryl-CoA. 3-Oxopimeloyl-CoA + CoA <=> Glutaryl-CoA + Acetyl-CoA (R05586, EC 2.3.1.16). Catalysed by acetyl-CoA acyltransferase: A6C57_08980.
* Biotin <=> Biotinyl-5'-AMP. ATP + Biotin <=> Diphosphate + Biotinyl-5'-AMP (R01074, EC 6.3.4.15). Catalysed by BirA family transcriptional regulator, biotin operon repressor / biotin---[acetyl-CoA-carboxylase] ligase: A6C57_24710.
* Biotinyl-5'-AMP <=> Holo-[carboxylase]. Biotinyl-5'-AMP + Apo-[carboxylase] <=> AMP + Holo-[carboxylase] (R05145, EC 6.3.4.15). Catalysed by BirA family transcriptional regulator, biotin operon repressor / biotin---[acetyl-CoA-carboxylase] ligase: A6C57_24710.
* HCO3- <=> CO2. HCO3- + H+ <=> CO2 + H2O (R10092, EC 4.2.1.1). Catalysed by carbonic anhydrase: A6C57_17380.
* ADP-glucose <=> D-Glucose 1-phosphate. ADP-glucose + H2O <=> AMP + D-Glucose 1-phosphate (R00951, EC 3.6.1.21). Catalysed by ADP-sugar diphosphatase: A6C57_09770.
* alpha-Maltose 1-phosphate <=> Amylose. alpha-Maltose 1-phosphate + Amylose(n) <=> Orthophosphate + Amylose(n+2) (R09994, EC 2.4.99.16). Catalysed by starch synthase (maltosyl-transferring): A6C57_18245.
* Starch <=> alpha-D-Glucose. Starch + H2O <=> D-Glucose + Starch (R01790, EC 3.2.1.3). Catalysed by glucan 1,4-alpha-glucosidase: A6C57_09350.
* Starch <=> Dextrin. Starch <=> Dextrin + Maltose (R02112, EC 3.2.1.1). Catalysed by alpha-amylase: A6C57_18295; maltose alpha-D-glucosyltransferase / alpha-amylase: A6C57_14180.
* Maltodextrin <=> Maltose. Maltodextrin + H2O <=> Maltose (R11262, EC 3.2.1.1). Catalysed by alpha-amylase: A6C57_18295; maltose alpha-D-glucosyltransferase / alpha-amylase: A6C57_14180.
* Maltose <=> D-Glucose. Maltose + Orthophosphate <=> D-Glucose + beta-D-Glucose 1-phosphate (R01555, EC 2.4.1.8). Catalysed by maltose phosphorylase: A6C57_18525.
* Maltose <=> alpha,alpha-Trehalose (R01557, EC 5.4.99.16). Catalysed by maltose alpha-D-glucosyltransferase / alpha-amylase: A6C57_14180.
* Maltose <=> D-Glucose. Amylose + n D-Glucose <=> n Maltose (R05196, EC 2.4.1.25). Catalysed by 4-alpha-glucanotransferase: A6C57_13440.
* Maltose <=> alpha-Maltose 1-phosphate. ATP + Maltose <=> ADP + alpha-Maltose 1-phosphate (R09945, EC 2.7.1.175). Catalysed by maltokinase: A6C57_14330.
* Tetrahydrobiopterin <=> 4a-Hydroxytetrahydrobiopterin. L-Phenylalanine + Tetrahydrobiopterin + Oxygen <=> L-Tyrosine + 4a-Hydroxytetrahydrobiopterin (R07211, EC 1.14.16.1). Catalysed by phenylalanine-4-hydroxylase: A6C57_06395.
* 4a-Hydroxytetrahydrobiopterin <=> Dihydrobiopterin. 4a-Hydroxytetrahydrobiopterin <=> Dihydrobiopterin + H2O (R04734, EC 4.2.1.96). Catalysed by 4a-hydroxytetrahydrobiopterin dehydratase: A6C57_10485.
* Tetrahydrobiopterin <=> 7,8-Dihydrobiopterin. Tetrahydrobiopterin + NADP+ <=> 7,8-Dihydrobiopterin + NADPH + H+ (R11765, EC 1.5.1.3). Catalysed by dihydrofolate reductase: A6C57_11210.
* O-Acetyl-L-serine <=> S-Sulfo-L-cysteine. O-Acetyl-L-serine + Thiosulfate <=> S-Sulfo-L-cysteine + Acetate (R03132, EC 2.5.1.144). Catalysed by S-sulfo-L-cysteine synthase (O-acetyl-L-serine-dependent): cysM (A6C57_13170).
* Naringenin 7-O-beta-D-glucoside <=> Naringin. Naringin + H2O <=> Naringenin 7-O-beta-D-glucoside + beta-L-Rhamnose (R13064, EC 3.2.1.40). Catalysed by alpha-L-rhamnosidase: A6C57_02115.
* Naringenin <=> Naringenin 7-O-beta-D-glucoside. Naringenin 7-O-beta-D-glucoside + H2O <=> Naringenin + beta-D-Glucose (R13081, EC 3.2.1.21). Catalysed by beta-glucosidase: A6C57_10795, A6C57_21430; beta-glucosidase: A6C57_17590.
* Tyramine <=> 4-Hydroxyphenylacetaldehyde. Tyramine + H2O + Oxygen <=> 4-Hydroxyphenylacetaldehyde + Ammonia + Hydrogen peroxide (R02382, EC 1.4.3.4). Catalysed by monoamine oxidase: A6C57_13185.
* (S)-4-Hydroxymandelonitrile <=> Dhurrin. Dhurrin + H2O <=> (S)-4-Hydroxymandelonitrile + beta-D-Glucose (R10035, EC 3.2.1.21). Catalysed by beta-glucosidase: A6C57_10795, A6C57_21430; beta-glucosidase: A6C57_17590.
* N-Acylsphingosine <=> Glucosylceramide. Glucosylceramide + H2O <=> D-Glucose + N-Acylsphingosine (R01498, EC 3.2.1.45). Catalysed by glucosylceramidase: A6C57_23955.
* L-Ribulose 5-phosphate <=> L-Ribulose. ATP + L-Ribulose <=> ADP + L-Ribulose 5-phosphate (R02439, EC 2.7.1.16). Catalysed by L-ribulokinase: A6C57_01745.
* Formaldehyde <=> Formate. Formaldehyde + NAD+ + H2O <=> Formate + NADH + H+ (R00604, EC 1.2.1.46). Catalysed by glutathione-independent formaldehyde dehydrogenase: A6C57_10225.
* Molybdoenzyme molybdenum cofactor <=> Guanylyl molybdenum cofactor. Molybdoenzyme molybdenum cofactor + GTP <=> Guanylyl molybdenum cofactor + Diphosphate (R11581, EC 2.7.7.77). Catalysed by molybdenum cofactor guanylyltransferase: A6C57_24140.
* Molybdoenzyme molybdenum cofactor <=> Cytidylyl molybdenum cofactor. Molybdoenzyme molybdenum cofactor + CTP <=> Cytidylyl molybdenum cofactor + Diphosphate (R11582, EC 2.7.7.76). Catalysed by molybdenum cofactor cytidylyltransferase: A6C57_18330, A6C57_18790.
* Dopamine <=> 3,4-Dihydroxyphenylacetaldehyde. Dopamine + H2O + Oxygen <=> 3,4-Dihydroxyphenylacetaldehyde + Ammonia + Hydrogen peroxide (R04300, EC 1.4.3.4). Catalysed by monoamine oxidase: A6C57_13185.
* 3-Methoxytyramine <=> 3-Methoxy-4-hydroxyphenylacetaldehyde. 3-Methoxytyramine + H2O + Oxygen <=> 3-Methoxy-4-hydroxyphenylacetaldehyde + Hydrogen peroxide + Ammonia (R04890, EC 1.4.3.4). Catalysed by monoamine oxidase: A6C57_13185.
* 5-Oxoproline <=> L-Glutamate. ATP + 5-Oxoproline + 2 H2O <=> ADP + Orthophosphate + L-Glutamate (R00251, EC 3.5.2.9). Catalysed by 5-oxoprolinase (ATP-hydrolysing): A6C57_08245.
* Propanoate <=> Propanoyl-CoA. ATP + Propanoate + CoA <=> AMP + Diphosphate + Propanoyl-CoA (R00925, EC 6.2.1.17). Catalysed by propionyl-CoA synthetase: prpE (A6C57_19670).
* D-Tagatose 6-phosphate <=> D-Tagatose 1,6-bisphosphate. D-Tagatose 6-phosphate + ATP <=> D-Tagatose 1,6-bisphosphate + ADP (R03236, EC 2.7.1.11). Catalysed by 6-phosphofructokinase 1: A6C57_00700; 6-phosphofructokinase 2: A6C57_05450.
* D-Tagatose 6-phosphate <=> D-Tagatose 1,6-bisphosphate. CTP + D-Tagatose 6-phosphate <=> CDP + D-Tagatose 1,6-bisphosphate (R03237, EC 2.7.1.11). Catalysed by 6-phosphofructokinase 1: A6C57_00700; 6-phosphofructokinase 2: A6C57_05450.
* D-Tagatose 6-phosphate <=> D-Tagatose 1,6-bisphosphate. UTP + D-Tagatose 6-phosphate <=> UDP + D-Tagatose 1,6-bisphosphate (R03238, EC 2.7.1.11). Catalysed by 6-phosphofructokinase 1: A6C57_00700; 6-phosphofructokinase 2: A6C57_05450.
* D-Tagatose 6-phosphate <=> D-Tagatose 1,6-bisphosphate. ITP + D-Tagatose 6-phosphate <=> IDP + D-Tagatose 1,6-bisphosphate (R03239, EC 2.7.1.11). Catalysed by 6-phosphofructokinase 1: A6C57_00700; 6-phosphofructokinase 2: A6C57_05450.
* myo-Inositol 4-phosphate <=> myo-Inositol. myo-Inositol 4-phosphate + H2O <=> myo-Inositol + Orthophosphate (R01186, EC 3.1.3.25). Catalysed by myo-inositol-1(or 4)-monophosphatase: A6C57_10500.
* Agmatine <=> N-Carbamoylputrescine. Agmatine + H2O <=> N-Carbamoylputrescine + Ammonia (R01416, EC 3.5.3.12). Catalysed by agmatine deiminase: A6C57_21720.
* N-Carbamoylputrescine <=> Putrescine. N-Carbamoylputrescine + H2O <=> Putrescine + CO2 + Ammonia (R01152, EC 3.5.1.53). Catalysed by N-carbamoylputrescine amidase: A6C57_19155.
* 4-Aminobutyraldehyde <=> 4-Aminobutanoate. 4-Aminobutyraldehyde + NADP+ + H2O <=> 4-Aminobutanoate + NADPH + H+ (R01986, EC 1.2.1.3). Catalysed by aldehyde dehydrogenase (NAD+): A6C57_21165.
* 4-Aminobutyraldehyde <=> 4-Aminobutanoate. 4-Aminobutyraldehyde + NAD+ + H2O <=> 4-Aminobutanoate + NADH + H+ (R02549, EC 1.2.1.3). Catalysed by aldehyde dehydrogenase (NAD+): A6C57_21165.

The pathway described above: Metabolic pathways - Fibrella sp. ES10-3-2-2
KEGG pathway fib01100
